Shewanella_halifaxensis_HAW-EB4_SEED_model (yw595/SEED): genome-scale metabolic model of Shewanella halifaxensis
File Seed458817.3.xml in the GitHub repository yw595/SEED.

The model has 1327 reactions, 1205 metabolites and 888 genes. Metabolites by compartment: cytosol 1018, extracellular 187.

Subsystems (reactions, genes):
- Reactions with no subsystem: 640, 336
- Exchange and demand reactions: 94, 0
- Fatty Acid Biosynthesis FASII: 34, 17
- Purine conversions: 34, 26
- pyrimidine conversions: 29, 20
- Methionine Biosynthesis: 19, 15
- Folate Biosynthesis: 19, 15
- TCA Cycle: 15, 19
- Branched-Chain Amino Acid Biosynthesis: 15, 12
- KDO2-Lipid A biosynthesis: 14, 14
- Heme and Siroheme Biosynthesis: 13, 12
- De Novo Purine Biosynthesis: 12, 11
- Pyridoxin (Vitamin B6) Biosynthesis: 10, 9
- Leucine Degradation and HMG-CoA Metabolism: 10, 13
- Mevalonate Branch of Isoprenoid Biosynthesis: 9, 8
- Histidine Biosynthesis: 9, 8
- Glutamine, Glutamate, Aspartate and Asparagine Biosynthesis: 9, 13
- Tryptophan synthesis: 9, 7
- Formaldehyde assimilation: Ribulose monophosphate pathway: 9, 8
- Coenzyme A Biosynthesis: 9, 8
- Ubiquinone Biosynthesis: 8, 9
- Arginine Biosynthesis: 8, 9
- Arginine and Ornithine Degradation: 8, 9
- Isoleucine degradation: 8, 19
- Pterin biosynthesis: 8, 4
- Riboflavin, FMN and FAD metabolism: 8, 8
- Valine degradation: 8, 16
- n-Phenylalkanoic acid degradation: 8, 14
- Lysine Biosynthesis DAP Pathway: 8, 8
- Common Pathway For Synthesis of Aromatic Compounds (DAHP synthase to chorismate): 7, 11
- NAD and NADP cofactor biosynthesis global: 7, 7
- Coenzyme B12 biosynthesis: 7, 4
- Glycerol and Glycerol-3-phosphate Uptake and Utilization: 7, 6
- Menaquinone and Phylloquinone Biosynthesis: 7, 7
- Proline, 4-hydroxyproline uptake and utilization: 6, 4
- Glycolysis and Gluconeogenesis: 6, 7
- Methylcitrate cycle: 6, 5
- Inorganic Sulfur Assimilation: 6, 9
- Pyruvate metabolism I: anaplerotic reactions, PEP: 6, 8
- Cobalamin synthesis: 6, 6
- Deoxyribose and Deoxynucleoside Catabolism: 6, 6
- Pyruvate Alanine Serine Interconversions: 6, 5
- Pentose phosphate pathway: 5, 4
- Sialic Acid Metabolism: 5, 5
- Pyruvate metabolism II: acetyl-CoA, acetogenesis from pyruvate: 5, 11
- Proline Synthesis: 5, 4
- Polyamine Metabolism: 5, 6
- Thiamin biosynthesis: 5, 3
- MLST: 5, 5
- Fermentations: Mixed acid: 4, 8
- dTDP-rhamnose synthesis: 4, 9
- Lactose and Galactose Uptake and Utilization: 4, 4
- LOS core oligosaccharide biosynthesis: 4, 3
- Biotin biosynthesis: 4, 4
- Histidine Degradation: 4, 4
- Threonine and Homoserine Biosynthesis: 4, 5
- Threonine degradation: 3, 3
- Ribitol, Xylitol, Arabitol, Mannitol and Sorbitol utilization: 3, 3
- Acetyl-CoA fermentation to Butyrate: 3, 4
- Inositol catabolism: 3, 3
- Aromatic amino acid degradation: 3, 4
- Butanol Biosynthesis: 3, 8
- Isoprenoid Biosynthesis: 3, 2
- Serine Biosynthesis: 3, 6
- Alanine biosynthesis: 3, 4
- Glycine cleavage system: 3, 4
- Fermentations: Lactate: 3, 2
- Glycerolipid and Glycerophospholipid Metabolism in Bacteria: 3, 10
- Macromolecule biosynthesis: 3, 102
- Chitin and N-acetylglucosamine utilization: 2, 2
- Siderophore enterobactin biosynthesis and ferric enterbactin transport: 2, 2
- Teichoic and lipoteichoic acids biosynthesis: 2, 2
- Methylglyoxal Metabolism: 2, 2
- Protection from Reactive Oxygen Species: 2, 4
- Phenylalanine and Tyrosine Branches from Chorismate: 2, 1
- Threonine anaerobic catabolism gene cluster: 2, 3
- Glyoxylate bypass: 2, 3
- Choline and Betaine Uptake and Betaine Biosynthesis: 2, 1
- Catechol branch of beta-ketoadipate pathway: 2, 5
- D-ribose utilization: 2, 2
- Carotenoids: 2, 2
- One-carbon metabolism by tetrahydropterines: 2, 2
- Glutathione synthesis: 2, 4
- Serine-glyoxylate cycle: 2, 3
- Methicillin resistance in Staphylococci: 1, 1
- Lysine degradation: 1, 1
- Protein Acetylation and Deacetylation in Bacteria: 1, 1
- Di-Inositol-Phosphate biosynthesis: 1, 1
- Calvin-Benson cycle: 1, 1
- Lipid A-Ara4N pathway ( Polymyxin resistance ): 1, 1
- Glu-tRNA(Gln) transamidation: 1, 1
- Glycolate, glyoxylate interconversions: 1, 1
- Biphenyl Degradation: 1, 1
- Chorismate Synthesis: 1, 2
- tRNA modification Archaea Henri: 1, 1
- Methionine Salvage: 1, 1
- Beta-Glucoside Metabolism: 1, 1
- Nudix proteins (nucleoside triphosphate hydrolases): 1, 2
- N-linked Glycosylation in Bacteria: 1, 1
- Sucrose Metabolism: 1, 1
- Mannose Metabolism: 1, 1
- Fructooligosaccharides(FOS) and Raffinose Utilization: 1, 1
- Phenylalanine synthesis: 1, 1
- Propanediol utilization: 1, 2
- Formate dehydrogenase: 1, 8
- tRNA processing: 1, 12
- D-galactarate, D-glucarate and D-glycerate catabolism: 1, 1
- Entner-Doudoroff Pathway: 1, 1
- Terminal cytochrome C oxidases: 1, 7
- Protocatechuate branch of beta-ketoadipate pathway: 1, 1
- Urea decomposition: 1, 3
- Glyoxylate Synthesis: 1, 1

Biomass reaction Biomass: 34.7965 H2O + 40.1701 ATP + 0.00556904 NAD + 0.00556904 NADP + 0.00556904 CoA + 0.00556904 FAD + 0.00556904 Pyridoxal phosphate + 0.00556904 S-Adenosyl-L-methionine + 0.256013 L-Glutamate + 0.00556904 Mn2+ + 0.595803 Glycine + 0.00556904 Zn2+ + 0.500058 L-Alanine + 0.209101 GTP + 0.333546 L-Lysine + 0.234679 L-Aspartate + 0.00556904 Sulfate + 0.288275 L-Arginine + 0.129877 CTP + 0.256013 L-Glutamine + 0.209702 L-Serine + 0.00556904 Cu2+ + 0.149341 L-Methionine + 0.140267 UTP + 0.00556904 Ca2+ + 0.0551573 L-Tryptophan + 0.180562 L-Phenylalanine + 0.134251 L-Tyrosine + 0.0889802 L-Cysteine + 0.00556904 Cl- + 0.438657 L-Leucine + 0.0130182 dATP + 0.0926226 L-Histidine + 0.215426 L-Proline + 0.234679 L-Asparagine + 0.00556904 Co2+ + 0.411598 L-Valine + 0.246647 L-Threonine + 0.00556904 Calomide + 0.00556904 K+ + 0.00556904 Riboflavin + 0.0104765 dGTP + 0.00556904 Mg_Mg + 0.00556904 Spermidine + 0.282551 L-Isoleucine + 0.0104765 dCTP + 0.0130182 TTP + 0.0290879 Bactoprenyl diphosphate + 0.00556904 Fe2+ + 0.00556904 fe3 + 0.00556904 ACP + 0.00556904 2-Demethylmenaquinone 8 + 0.0290879 core oligosaccharide lipid A + 0.00556904 Menaquinone 8 + 0.010648 phosphatidylethanolamine dioctadecanoyl + 0.010648 Phosphatidylglycerol dioctadecanoyl + 0.0290879 Peptidoglycan polymer (n subunits) + 0.010648 Diisoheptadecanoylphosphatidylethanolamine + 0.010648 Dianteisoheptadecanoylphosphatidylethanolamine + 0.010648 Diisoheptadecanoylphosphatidylglycerol + 0.010648 Dianteisoheptadecanoylphosphatidylglycerol + 0.010648 Stearoylcardiolipin (B. subtilis) + 0.010648 Isoheptadecanoylcardiolipin (B. subtilis) + 0.010648 Anteisoheptadecanoylcardiolipin (B. subtilis) + Protein biosynthesis + DNA replication + RNA transcription => 40 ADP + 39.9944 Phosphate + 0.602393 PPi + 40 H+ + 0.00556904 Dimethylbenzimidazole + 0.00556904 Cobinamide + Biomass + 0.00556904 apo-ACP + 0.0290879 Peptidoglycan polymer (n-1 subunits)